Phenylalanine, tyrosine and tryptophan biosynthesis in an organism or community that the file does not name
Subsystem of bin3.fa_assembly.RAST.mdl (vicru93/Community-scale-metabolic-modelling-in-AD), a genome-scale metabolic model of an organism or community that the file does not name. It holds 22 reactions and 45 genes.
The model file names no subsystems; reactions are grouped by the subsystem or pathway that their identifiers have in BiGG, VMH, KEGG or MetaCyc, so a group may be only a fragment of its pathway.

1. ATP:shikimate 3-phosphotransferase, EC 2.7.1.71
   ATP + Shikimate → ADP + H+ + 3-phosphoshikimate  (cytosol)
   Genes: (bin3.fa_assembly.RAST.CDS.733 and bin3.fa_assembly.RAST.CDS.733_mRNA) or (bin3.fa_assembly.RAST.CDS.2497 and bin3.fa_assembly.RAST.CDS.2497_mRNA and bin3.fa_assembly.RAST.CDS.25 and bin3.fa_assembly.RAST.CDS.25_mRNA)

2. Phosphoenolpyruvate:3-phosphoshikimate 5-O-(1-carboxyvinyl)-transferase, EC 2.5.1.19
   Phosphoenolpyruvate + 3-phosphoshikimate ⇌ Phosphate + 5-O--1-Carboxyvinyl-3-phosphoshikimate  (cytosol)
   Genes: bin3.fa_assembly.RAST.CDS.3795_mRNA and bin3.fa_assembly.RAST.CDS.3795

3. 5-O-(1-Carboxyvinyl)-3-phosphoshikimate phosphate-lyase (chorismate-forming), EC 4.2.3.5
   5-O--1-Carboxyvinyl-3-phosphoshikimate → Phosphate + Chorismate  (cytosol)
   Genes: bin3.fa_assembly.RAST.CDS.45 and bin3.fa_assembly.RAST.CDS.45_mRNA

4. Chorismate pyruvate-lyase (amino-accepting), EC 4.1.3.27
   L-Glutamine + Chorismate → Pyruvate + L-Glutamate + H+ + Anthranilate  (cytosol)
   Genes: bin3.fa_assembly.RAST.CDS.2253_mRNA and bin3.fa_assembly.RAST.CDS.2254 and bin3.fa_assembly.RAST.CDS.2253 and bin3.fa_assembly.RAST.CDS.446_mRNA and bin3.fa_assembly.RAST.CDS.2254_mRNA and bin3.fa_assembly.RAST.CDS.446

5. N-(5-Phospho-D-ribosyl)anthranilate:pyrophosphate phosphoribosyl-transferase, EC 2.4.2.18
   Anthranilate + PRPP → PPi + H+ + N-5-phosphoribosyl-anthranilate  (cytosol)
   Genes: bin3.fa_assembly.RAST.CDS.444 and bin3.fa_assembly.RAST.CDS.444_mRNA

6. N-(5-Phospho-beta-D-ribosyl)anthranilate ketol-isomerase, EC 5.3.1.24
   N-5-phosphoribosyl-anthranilate ⇌ 1-(2-carboxyphenylamino)-1-deoxyribulose 5-phosphate  (cytosol)
   Genes: bin3.fa_assembly.RAST.CDS.129 and bin3.fa_assembly.RAST.CDS.445 and bin3.fa_assembly.RAST.CDS.445_mRNA and bin3.fa_assembly.RAST.CDS.129_mRNA

7. 1-(2-Carboxyphenylamino)-1-deoxy-D-ribulose-5-phosphate carboxy-lyase(cyclizing), EC 4.1.1.48
   H+ + 1-(2-carboxyphenylamino)-1-deoxyribulose 5-phosphate → H2O + CO2 + Indoleglycerol phosphate  (cytosol)
   Genes: bin3.fa_assembly.RAST.CDS.441 and bin3.fa_assembly.RAST.CDS.441_mRNA

8. (1S,2R)-1-C-(indol-3-yl)glycerol 3-phosphate D-glyceraldehyde-3-phosphate-lyase, EC 4.2.1.20, 4.1.2.8
   Indoleglycerol phosphate ⇌ Glyceraldehyde3-phosphate + indol  (cytosol)
   Genes: bin3.fa_assembly.RAST.CDS.443_mRNA and bin3.fa_assembly.RAST.CDS.442_mRNA and bin3.fa_assembly.RAST.CDS.442 and bin3.fa_assembly.RAST.CDS.443

9. 2-oxopropanal:D-fructose 1,6-bisphosphate glycerone-phosphotransferase, EC 2.2.1.11
   D-fructose-1,6-bisphosphate + 2-Oxopropanal ⇌ Glyceraldehyde3-phosphate + 6-deoxy-5-ketofructose 1-phosphate  (cytosol)
   Genes: bin3.fa_assembly.RAST.CDS.356

10. 2-amino-3,7-dideoxy-D-threo-hept-6-ulosonate synthase, EC 2.2.1.-, 4.1.2.-, 2.2.1.10
   L-Aspartate4-semialdehyde + 6-deoxy-5-ketofructose 1-phosphate ⇌ Hydroxypyruvaldehyde phosphate + 2-Amino-3,7-dideoxy-D-threo-hept-6-ulosonic acid  (cytosol)
   Genes: bin3.fa_assembly.RAST.CDS.1720 and bin3.fa_assembly.RAST.CDS.2218

11. 2-amino-3,7-dideoxy-D-threo-hept-6-ulosonate dehydrogenase (cyclyzing), EC 1.4.1.-, 1.4.1.24
   H2O + NAD + 2-Amino-3,7-dideoxy-D-threo-hept-6-ulosonic acid → NADH + NH3 + H+ + 5-Dehydroquinate  (cytosol)
   Genes: bin3.fa_assembly.RAST.CDS.2217 and bin3.fa_assembly.RAST.CDS.2217_mRNA

12. 3-Dehydroquinate hydro-lyase, EC 4.2.1.10
   5-Dehydroquinate → H2O + 3-Dehydroshikimate  (cytosol)
   Genes: bin3.fa_assembly.RAST.CDS.2216 and bin3.fa_assembly.RAST.CDS.2216_mRNA

13. Shikimate:NADP+ 3-oxidoreductase, EC 1.1.1.25, 1.1.1.282
   NADP + Shikimate ⇌ NADPH + H+ + 3-Dehydroshikimate  (cytosol)
   Genes: bin3.fa_assembly.RAST.CDS.2215 and bin3.fa_assembly.RAST.CDS.2215_mRNA

14. L-serine hydro-lyase (adding indole; L-tryptophan-forming), EC 4.2.1.122, 4.2.1.20
   L-Serine + indol → H2O + L-Tryptophan  (cytosol)
   Genes: bin3.fa_assembly.RAST.CDS.443_mRNA and bin3.fa_assembly.RAST.CDS.442_mRNA and bin3.fa_assembly.RAST.CDS.442 and bin3.fa_assembly.RAST.CDS.443

15. Chorismate pyruvatemutase, EC 5.4.99.5
   Chorismate → Prephenate  (cytosol)
   Genes: (bin3.fa_assembly.RAST.CDS.1277_mRNA and bin3.fa_assembly.RAST.CDS.1277) or (bin3.fa_assembly.RAST.CDS.2496 and bin3.fa_assembly.RAST.CDS.2496_mRNA)

16. Prephenate:NAD+ oxidoreductase(decarboxylating), EC 1.3.1.12
   NAD + Prephenate → NADH + CO2 + p-hydroxyphenylpyruvate  (cytosol)
   Genes: bin3.fa_assembly.RAST.CDS.2214 or (bin3.fa_assembly.RAST.CDS.3795_mRNA and bin3.fa_assembly.RAST.CDS.3795)

17. Prephenate:NADP+ oxidoreductase(decarboxylating), EC 1.3.1.13
   NADP + Prephenate → NADPH + CO2 + p-hydroxyphenylpyruvate  (cytosol)
   Genes: bin3.fa_assembly.RAST.CDS.2214

18. prephenate hydro-lyase (decarboxylating; phenylpyruvate-forming), EC 4.2.1.51, 4.2.1.91
   H+ + Prephenate → H2O + CO2 + Phenylpyruvate  (cytosol)
   Genes: (bin3.fa_assembly.RAST.CDS.1277_mRNA and bin3.fa_assembly.RAST.CDS.1277) or (bin3.fa_assembly.RAST.CDS.2496 and bin3.fa_assembly.RAST.CDS.2496_mRNA)

19. L-arogenate:2-oxoglutarate aminotransferase, EC 2.6.1.78, 2.6.1.57
   Oxaloacetate + Pretyrosine ⇌ L-Aspartate + Prephenate  (cytosol)
   Genes: bin3.fa_assembly.RAST.CDS.2834 and bin3.fa_assembly.RAST.CDS.2504 and bin3.fa_assembly.RAST.CDS.988

20. chorismate pyruvate-lyase (amino-accepting; anthranilate-forming), EC 4.1.3.27
   NH3 + Chorismate → H2O + Pyruvate + H+ + Anthranilate  (cytosol)
   Genes: bin3.fa_assembly.RAST.CDS.2253_mRNA and bin3.fa_assembly.RAST.CDS.2254 and bin3.fa_assembly.RAST.CDS.2253 and bin3.fa_assembly.RAST.CDS.446_mRNA and bin3.fa_assembly.RAST.CDS.2254_mRNA and bin3.fa_assembly.RAST.CDS.446

21. Phosphoenolpyruvate:D-erythrose-4-phosphate C-(1-carboxyvinyl)transferase (phosphate hydrolysing, 2-carboxy-2-oxoethyl-forming), EC 4.1.2.15, 2.5.1.54
   H2O + Phosphoenolpyruvate + D-Erythrose4-phosphate → Phosphate + DAHP  (cytosol)

22. 2-Dehydro-3-deoxy-D-arabino-heptonate 7-phosphate phosphate-lyase (cyclyzing), EC 4.2.3.4
   DAHP → Phosphate + 5-Dehydroquinate  (cytosol)